1496.17319.PATRIC.KEGGprot.bhi (csbl/cdifficile_diet_interactions): Amino sugar and nucleotide sugar metabolism
Organism: an organism or community that the file does not name
18 reactions and 26 genes.
The model file names no subsystems; reactions are grouped by the subsystem or pathway that their identifiers have in BiGG, VMH, KEGG or MetaCyc, so a group may be only a fragment of its pathway.
The model names genes by KEGG entries, such as cdf:CD630_31030. These are probably homologs, not this organism's own genes.

reaction | equation | compartment | EC | gene rule | PMID
rxn15746_c: Protein-N(pai)-phosphohistidine:sugar N(pai)-phosphotransferase | N-Acetylmuramate + Protein N-pros-phosphohistidine <-> 2-acetamido-3-O-[(1R)-1-carboxylatoethyl]-2-deoxy-6-O-phosphonato-beta-D-glucopyranose + Protein histidine | cytosol | 2.7.1.69 | cdf:CD630_31030 or pdc:CDIF630_03341 or cdf:CD630_30270 or cdc:CD196_2357 | -
rxn15535_c: Protein-N(pai)-phosphohistidine:sugar N(pai)-phosphotransferase | N-Acetyl-beta-D-glucosamine + Protein N-pros-phosphohistidine <-> N-Acetyl-D-glucosamine 6-phosphate + Protein histidine | cytosol | 2.7.1.69 | cdc:CD196_2881 | -
rxn01506_c: N-Acetyl-D-glucosamine 6-phosphate 2-epimerase | N-Acetyl-D-glucosamine 6-phosphate <-> N-Acetylmannosamine 6-phosphate | cytosol | 5.1.3.9 | len:LEP3755_23670 or noe:CLI64_15455 or cdf:CD630_22410 | -
rxn15745_c: N-Acetylmuramate 6-Phosphate Hydro-Lyase (N-Acetyl-D-Glucosamine 6-Phosphate Forming) | 2-acetamido-3-O-[(1R)-1-carboxylatoethyl]-2-deoxy-6-O-phosphonato-beta-D-glucopyranose + H2O <-> D-Lactate + N-Acetyl-D-glucosamine 6-phosphate | cytosol | 4.2.1.126 | cdf:CD630_30460 | -
rxn01484_c: N-Acetyl-D-glucosamine-6-phosphate amidohydrolase | H2O + N-Acetyl-D-glucosamine 6-phosphate <-> Acetate + D-Glucosamine phosphate | cytosol | 3.5.1.25 | mrub:DEO27_009135 or cdf:CD630_10100 or cdf:CD630_34530 or tto:Thethe_02000 | -
rxn33205_c: Glucosamine-Phosphate N-Acetyltransferase | D-Glucosamine phosphate + Acetyl-CoA -> CoA + H+ + N-Acetyl-D-glucosamine 6-phosphate | cytosol | 2.3.1.4 | nbv:T478_0464 | -
rxn31936_c: Atp:D-Glucosamine 6-Phosphotransferase | GLUM + ATP <-> ADP + H+ + D-Glucosamine phosphate | cytosol | 2.7.1.1, 2.7.1.8 | palb:EJC50_28960 or soh:D1869_12900 | -
rxn15061_c: D-Glucosamine-6-Phosphate Aminohydrolase (Ketol Isomerizing) | H2O + D-Glucosamine phosphate <-> NH3 + 6-O-phosphonato-beta-D-fructofuranose | cytosol | 3.5.99.6 | cdf:CD630_10110 | -
rxn32450_c: Phosphoglucosamine Mutase | D-Glucosamine phosphate <-> D-Glucosamine1-phosphate | cytosol | 5.4.2.10 | cdf:CD630_01190 | -
rxn30020_c: Glucosamine-1-Phosphate N-Acetyltransferase | D-Glucosamine1-phosphate + Acetyl-CoA -> CoA + H+ + N-Acetyl-D-glucosamine1-phosphate | cytosol | 2.3.1.157 | cdf:CD630_35150 or frc:KX01_815 | -
rxn30068_c: Udp-N-Acetylglucosamine Diphosphorylase | N-Acetyl-D-glucosamine1-phosphate + UTP <-> PPi + UDP-N-acetylglucosamine | cytosol | 2.7.7.23 | cdf:CD630_35150 or frc:KX01_815 | -
rxn00297_c: UDP-N-acetyl-D-glucosamine 2-epimerase | UDP-N-acetylglucosamine <-> UDP-N-acetyl-D-mannosamine | cytosol | 5.1.3.14 | cdf:CD630_10330 | -
rxn00461_c: Phosphoenolpyruvate:Udp-N-Acetyl-D-Glucosamine 1-Carboxyvinyl-Transferase | UDP-N-acetylglucosamine + Phosphoenolpyruvate -> UDP-N-acetylglucosamine enolpyruvate + Phosphate | cytosol | 2.5.1.7 | pdc:CDIF630_00239 | -
rxn02285_c: UDP-N-acetylmuramate:NADP+ oxidoreductase | UDP-MurNAc + NADP <-> UDP-N-acetylglucosamine enolpyruvate + NADPH + H+ | cytosol | 1.1.1.158, 1.3.1.98 | cdf:CD630_34020 | -
rxn02284_c: UDP-N-acetylmuramate:NADP+ oxidoreductase | UDP-MurNAc + NAD <-> NADH + H+ + UDP-N-acetylglucosamine enolpyruvate | cytosol | 1.1.1.158, 1.3.1.98 | cdf:CD630_34020 | -
rxn16543_c: Udp-N-Acetylglucosamine Hydro-Lyase (Inverting; Udp-2-Acetamido-2,6-Dideoxy-Beta-L-Arabino-Hexos-4-Ulose-Forming) | UDP-N-acetylglucosamine -> UDP-2-acetamido-2,6-dideoxy-beta-L-arabino-4-hexulose + H2O | cytosol | 4.2.1.115 | gah:GAH_01467 | -
rxn15005_c: chitobiose N-acetylglucosaminohydrolase | Chitobiose + H2O <-> 2 N-Acetyl-beta-D-glucosamine | cytosol | 3.2.1.52 | abra:BN85314460 | -
rxn15267_c: N-Acetylneuraminate pyruvate-lyase (N-acetyl-D-mannosamine-forming) | 5-acetamido-3,5-dideoxy-D-glycero-beta-D-galacto-non-2-ulopyranosonate <-> N-Acetyl-D-mannosamine + Pyruvate | cytosol | 4.1.3.3 | cdf:CD630_22400 | -

Genes: len:LEP3755_23670, noe:CLI64_15455, cdf:CD630_22410, nbv:T478_0464, cdf:CD630_10330, cdf:CD630_31030, pdc:CDIF630_03341, cdf:CD630_30270, cdc:CD196_2357, cdf:CD630_34020, cdf:CD630_35150, frc:KX01_815, palb:EJC50_28960, soh:D1869_12900, abra:BN85314460, cdf:CD630_30460, cdf:CD630_10110, cdf:CD630_01190, mrub:DEO27_009135, cdf:CD630_10100, cdf:CD630_34530, tto:Thethe_02000, cdc:CD196_2881, cdf:CD630_22400, pdc:CDIF630_00239, gah:GAH_01467